1-acyl-sn-glycerol-3-phosphate acyltransferase alpha (gene AGPAT1, UniProt Q99943, HMDBP01581, locus 6p21.3); also called 1-AGP acyltransferase 1, 1-AGPAT 1, 1-acylglycerol-3-phosphate O-acyltransferase 1, LPAAT-alpha, Lysophosphatidic acid acyltransferase alpha, Protein G15 (part 40 of 96)

Organism: Homo sapiens

Pathways:
De Novo Triacylglycerol Biosynthesis TG(18:3(6Z,9Z,12Z)/22:4(7Z,10Z,13Z,16Z)/18:4(6Z,9Z,12Z,15Z)) (SMP24639); De Novo Triacylglycerol Biosynthesis TG(18:3(6Z,9Z,12Z)/22:4(7Z,10Z,13Z,16Z)/20:2(11Z,14Z)) (SMP33367); De Novo Triacylglycerol Biosynthesis TG(18:3(6Z,9Z,12Z)/22:4(7Z,10Z,13Z,16Z)/20:3(8Z,11Z,14Z)) (SMP33368); De Novo Triacylglycerol Biosynthesis TG(18:3(6Z,9Z,12Z)/22:4(7Z,10Z,13Z,16Z)/20:4(5Z,8Z,11Z,14Z)) (SMP24634); De Novo Triacylglycerol Biosynthesis TG(18:3(6Z,9Z,12Z)/22:4(7Z,10Z,13Z,16Z)/20:4(8Z,11Z,14Z,17Z)) (SMP24640); De Novo Triacylglycerol Biosynthesis TG(18:3(6Z,9Z,12Z)/22:4(7Z,10Z,13Z,16Z)/20:5(5Z,8Z,11Z,14Z,17Z)) (SMP24641); De Novo Triacylglycerol Biosynthesis TG(18:3(6Z,9Z,12Z)/22:4(7Z,10Z,13Z,16Z)/22:2(13Z,16Z)) (SMP24635); De Novo Triacylglycerol Biosynthesis TG(18:3(6Z,9Z,12Z)/22:4(7Z,10Z,13Z,16Z)/22:4(7Z,10Z,13Z,16Z)) (SMP24636); De Novo Triacylglycerol Biosynthesis TG(18:3(6Z,9Z,12Z)/22:4(7Z,10Z,13Z,16Z)/22:5(4Z,7Z,10Z,13Z,16Z)) (SMP24637); De Novo Triacylglycerol Biosynthesis TG(18:3(6Z,9Z,12Z)/22:4(7Z,10Z,13Z,16Z)/22:5(7Z,10Z,13Z,16Z,19Z)) (SMP24642); De Novo Triacylglycerol Biosynthesis TG(18:3(6Z,9Z,12Z)/22:4(7Z,10Z,13Z,16Z)/22:6(4Z,7Z,10Z,13Z,16Z,19Z)) (SMP24643); De Novo Triacylglycerol Biosynthesis TG(18:3(6Z,9Z,12Z)/22:5(4Z,7Z,10Z,13Z,16Z)/18:3(6Z,9Z,12Z)) (SMP24644); De Novo Triacylglycerol Biosynthesis TG(18:3(6Z,9Z,12Z)/22:5(4Z,7Z,10Z,13Z,16Z)/18:3(9Z,12Z,15Z)) (SMP24649); De Novo Triacylglycerol Biosynthesis TG(18:3(6Z,9Z,12Z)/22:5(4Z,7Z,10Z,13Z,16Z)/18:4(6Z,9Z,12Z,15Z)) (SMP24650); De Novo Triacylglycerol Biosynthesis TG(18:3(6Z,9Z,12Z)/22:5(4Z,7Z,10Z,13Z,16Z)/20:2(11Z,14Z)) (SMP33369); De Novo Triacylglycerol Biosynthesis TG(18:3(6Z,9Z,12Z)/22:5(4Z,7Z,10Z,13Z,16Z)/20:3(8Z,11Z,14Z)) (SMP33370); De Novo Triacylglycerol Biosynthesis TG(18:3(6Z,9Z,12Z)/22:5(4Z,7Z,10Z,13Z,16Z)/20:4(5Z,8Z,11Z,14Z)) (SMP24645); De Novo Triacylglycerol Biosynthesis TG(18:3(6Z,9Z,12Z)/22:5(4Z,7Z,10Z,13Z,16Z)/20:4(8Z,11Z,14Z,17Z)) (SMP24651); De Novo Triacylglycerol Biosynthesis TG(18:3(6Z,9Z,12Z)/22:5(4Z,7Z,10Z,13Z,16Z)/20:5(5Z,8Z,11Z,14Z,17Z)) (SMP24652); De Novo Triacylglycerol Biosynthesis TG(18:3(6Z,9Z,12Z)/22:5(4Z,7Z,10Z,13Z,16Z)/22:2(13Z,16Z)) (SMP24646); De Novo Triacylglycerol Biosynthesis TG(18:3(6Z,9Z,12Z)/22:5(4Z,7Z,10Z,13Z,16Z)/22:4(7Z,10Z,13Z,16Z)) (SMP24647); De Novo Triacylglycerol Biosynthesis TG(18:3(6Z,9Z,12Z)/22:5(4Z,7Z,10Z,13Z,16Z)/22:5(4Z,7Z,10Z,13Z,16Z)) (SMP24648); De Novo Triacylglycerol Biosynthesis TG(18:3(6Z,9Z,12Z)/22:5(4Z,7Z,10Z,13Z,16Z)/22:5(7Z,10Z,13Z,16Z,19Z)) (SMP24653); De Novo Triacylglycerol Biosynthesis TG(18:3(6Z,9Z,12Z)/22:5(4Z,7Z,10Z,13Z,16Z)/22:6(4Z,7Z,10Z,13Z,16Z,19Z)) (SMP24654); De Novo Triacylglycerol Biosynthesis TG(18:3(6Z,9Z,12Z)/22:5(7Z,10Z,13Z,16Z,19Z)/18:3(6Z,9Z,12Z)) (SMP24699); De Novo Triacylglycerol Biosynthesis TG(18:3(6Z,9Z,12Z)/22:5(7Z,10Z,13Z,16Z,19Z)/18:3(9Z,12Z,15Z)) (SMP24704); De Novo Triacylglycerol Biosynthesis TG(18:3(6Z,9Z,12Z)/22:5(7Z,10Z,13Z,16Z,19Z)/18:4(6Z,9Z,12Z,15Z)) (SMP24705); De Novo Triacylglycerol Biosynthesis TG(18:3(6Z,9Z,12Z)/22:5(7Z,10Z,13Z,16Z,19Z)/20:2(11Z,14Z)) (SMP33371); De Novo Triacylglycerol Biosynthesis TG(18:3(6Z,9Z,12Z)/22:5(7Z,10Z,13Z,16Z,19Z)/20:3(8Z,11Z,14Z)) (SMP33372); De Novo Triacylglycerol Biosynthesis TG(18:3(6Z,9Z,12Z)/22:5(7Z,10Z,13Z,16Z,19Z)/20:4(5Z,8Z,11Z,14Z)) (SMP24700); De Novo Triacylglycerol Biosynthesis TG(18:3(6Z,9Z,12Z)/22:5(7Z,10Z,13Z,16Z,19Z)/20:4(8Z,11Z,14Z,17Z)) (SMP24706); De Novo Triacylglycerol Biosynthesis TG(18:3(6Z,9Z,12Z)/22:5(7Z,10Z,13Z,16Z,19Z)/20:5(5Z,8Z,11Z,14Z,17Z)) (SMP24707); De Novo Triacylglycerol Biosynthesis TG(18:3(6Z,9Z,12Z)/22:5(7Z,10Z,13Z,16Z,19Z)/22:2(13Z,16Z)) (SMP24701); De Novo Triacylglycerol Biosynthesis TG(18:3(6Z,9Z,12Z)/22:5(7Z,10Z,13Z,16Z,19Z)/22:4(7Z,10Z,13Z,16Z)) (SMP24702); De Novo Triacylglycerol Biosynthesis TG(18:3(6Z,9Z,12Z)/22:5(7Z,10Z,13Z,16Z,19Z)/22:5(4Z,7Z,10Z,13Z,16Z)) (SMP24703); De Novo Triacylglycerol Biosynthesis TG(18:3(6Z,9Z,12Z)/22:5(7Z,10Z,13Z,16Z,19Z)/22:5(7Z,10Z,13Z,16Z,19Z)) (SMP24708); De Novo Triacylglycerol Biosynthesis TG(18:3(6Z,9Z,12Z)/22:5(7Z,10Z,13Z,16Z,19Z)/22:6(4Z,7Z,10Z,13Z,16Z,19Z)) (SMP24709); De Novo Triacylglycerol Biosynthesis TG(18:3(6Z,9Z,12Z)/22:6(4Z,7Z,10Z,13Z,16Z,19Z)/18:3(6Z,9Z,12Z)) (SMP24710); De Novo Triacylglycerol Biosynthesis TG(18:3(6Z,9Z,12Z)/22:6(4Z,7Z,10Z,13Z,16Z,19Z)/18:3(9Z,12Z,15Z)) (SMP24715); De Novo Triacylglycerol Biosynthesis TG(18:3(6Z,9Z,12Z)/22:6(4Z,7Z,10Z,13Z,16Z,19Z)/18:4(6Z,9Z,12Z,15Z)) (SMP24716); De Novo Triacylglycerol Biosynthesis TG(18:3(6Z,9Z,12Z)/22:6(4Z,7Z,10Z,13Z,16Z,19Z)/20:2(11Z,14Z)) (SMP33373); De Novo Triacylglycerol Biosynthesis TG(18:3(6Z,9Z,12Z)/22:6(4Z,7Z,10Z,13Z,16Z,19Z)/20:3(8Z,11Z,14Z)) (SMP33374); De Novo Triacylglycerol Biosynthesis TG(18:3(6Z,9Z,12Z)/22:6(4Z,7Z,10Z,13Z,16Z,19Z)/20:4(5Z,8Z,11Z,14Z)) (SMP24711); De Novo Triacylglycerol Biosynthesis TG(18:3(6Z,9Z,12Z)/22:6(4Z,7Z,10Z,13Z,16Z,19Z)/20:4(8Z,11Z,14Z,17Z)) (SMP24717); De Novo Triacylglycerol Biosynthesis TG(18:3(6Z,9Z,12Z)/22:6(4Z,7Z,10Z,13Z,16Z,19Z)/20:5(5Z,8Z,11Z,14Z,17Z)) (SMP24718); De Novo Triacylglycerol Biosynthesis TG(18:3(6Z,9Z,12Z)/22:6(4Z,7Z,10Z,13Z,16Z,19Z)/22:2(13Z,16Z)) (SMP24712); De Novo Triacylglycerol Biosynthesis TG(18:3(6Z,9Z,12Z)/22:6(4Z,7Z,10Z,13Z,16Z,19Z)/22:4(7Z,10Z,13Z,16Z)) (SMP24713); De Novo Triacylglycerol Biosynthesis TG(18:3(6Z,9Z,12Z)/22:6(4Z,7Z,10Z,13Z,16Z,19Z)/22:5(4Z,7Z,10Z,13Z,16Z)) (SMP24714); De Novo Triacylglycerol Biosynthesis TG(18:3(6Z,9Z,12Z)/22:6(4Z,7Z,10Z,13Z,16Z,19Z)/22:5(7Z,10Z,13Z,16Z,19Z)) (SMP24719); De Novo Triacylglycerol Biosynthesis TG(18:3(6Z,9Z,12Z)/22:6(4Z,7Z,10Z,13Z,16Z,19Z)/22:6(4Z,7Z,10Z,13Z,16Z,19Z)) (SMP24720); De Novo Triacylglycerol Biosynthesis TG(18:3(6Z,9Z,12Z)/24:0/18:3(6Z,9Z,12Z)) (SMP24490); De Novo Triacylglycerol Biosynthesis TG(18:3(6Z,9Z,12Z)/24:0/18:3(9Z,12Z,15Z)) (SMP24495); De Novo Triacylglycerol Biosynthesis TG(18:3(6Z,9Z,12Z)/24:0/18:4(6Z,9Z,12Z,15Z)) (SMP24496); De Novo Triacylglycerol Biosynthesis TG(18:3(6Z,9Z,12Z)/24:0/20:2(11Z,14Z)) (SMP33375); De Novo Triacylglycerol Biosynthesis TG(18:3(6Z,9Z,12Z)/24:0/20:3(8Z,11Z,14Z)) (SMP33376); De Novo Triacylglycerol Biosynthesis TG(18:3(6Z,9Z,12Z)/24:0/20:4(5Z,8Z,11Z,14Z)) (SMP24491); De Novo Triacylglycerol Biosynthesis TG(18:3(6Z,9Z,12Z)/24:0/20:4(8Z,11Z,14Z,17Z)) (SMP24497); De Novo Triacylglycerol Biosynthesis TG(18:3(6Z,9Z,12Z)/24:0/20:5(5Z,8Z,11Z,14Z,17Z)) (SMP24498); De Novo Triacylglycerol Biosynthesis TG(18:3(6Z,9Z,12Z)/24:0/22:2(13Z,16Z)) (SMP24492); De Novo Triacylglycerol Biosynthesis TG(18:3(6Z,9Z,12Z)/24:0/22:4(7Z,10Z,13Z,16Z)) (SMP24493); De Novo Triacylglycerol Biosynthesis TG(18:3(6Z,9Z,12Z)/24:0/22:5(4Z,7Z,10Z,13Z,16Z)) (SMP24494); De Novo Triacylglycerol Biosynthesis TG(18:3(6Z,9Z,12Z)/24:0/22:5(7Z,10Z,13Z,16Z,19Z)) (SMP24499); De Novo Triacylglycerol Biosynthesis TG(18:3(6Z,9Z,12Z)/24:0/22:6(4Z,7Z,10Z,13Z,16Z,19Z)) (SMP24500); De Novo Triacylglycerol Biosynthesis TG(18:3(6Z,9Z,12Z)/24:1(15Z)/18:3(6Z,9Z,12Z)) (SMP24578); De Novo Triacylglycerol Biosynthesis TG(18:3(6Z,9Z,12Z)/24:1(15Z)/18:3(9Z,12Z,15Z)) (SMP24583); De Novo Triacylglycerol Biosynthesis TG(18:3(6Z,9Z,12Z)/24:1(15Z)/18:4(6Z,9Z,12Z,15Z)) (SMP24584); De Novo Triacylglycerol Biosynthesis TG(18:3(6Z,9Z,12Z)/24:1(15Z)/20:2(11Z,14Z)) (SMP33377); De Novo Triacylglycerol Biosynthesis TG(18:3(6Z,9Z,12Z)/24:1(15Z)/20:3(8Z,11Z,14Z)) (SMP33378); De Novo Triacylglycerol Biosynthesis TG(18:3(6Z,9Z,12Z)/24:1(15Z)/20:4(5Z,8Z,11Z,14Z)) (SMP24579); De Novo Triacylglycerol Biosynthesis TG(18:3(6Z,9Z,12Z)/24:1(15Z)/20:4(8Z,11Z,14Z,17Z)) (SMP24585); De Novo Triacylglycerol Biosynthesis TG(18:3(6Z,9Z,12Z)/24:1(15Z)/20:5(5Z,8Z,11Z,14Z,17Z)) (SMP24586); De Novo Triacylglycerol Biosynthesis TG(18:3(6Z,9Z,12Z)/24:1(15Z)/22:2(13Z,16Z)) (SMP24580); De Novo Triacylglycerol Biosynthesis TG(18:3(6Z,9Z,12Z)/24:1(15Z)/22:4(7Z,10Z,13Z,16Z)) (SMP24581); De Novo Triacylglycerol Biosynthesis TG(18:3(6Z,9Z,12Z)/24:1(15Z)/22:5(4Z,7Z,10Z,13Z,16Z)) (SMP24582); De Novo Triacylglycerol Biosynthesis TG(18:3(6Z,9Z,12Z)/24:1(15Z)/22:5(7Z,10Z,13Z,16Z,19Z)) (SMP24587); De Novo Triacylglycerol Biosynthesis TG(18:3(6Z,9Z,12Z)/24:1(15Z)/22:6(4Z,7Z,10Z,13Z,16Z,19Z)) (SMP24588); De Novo Triacylglycerol Biosynthesis TG(18:3(9Z,12Z,15Z)/14:0/18:3(9Z,12Z,15Z)) (SMP16110); De Novo Triacylglycerol Biosynthesis TG(18:3(9Z,12Z,15Z)/14:0/18:4(6Z,9Z,12Z,15Z)) (SMP25626); De Novo Triacylglycerol Biosynthesis TG(18:3(9Z,12Z,15Z)/14:0/20:4(8Z,11Z,14Z,17Z)) (SMP25627); De Novo Triacylglycerol Biosynthesis TG(18:3(9Z,12Z,15Z)/14:0/20:5(5Z,8Z,11Z,14Z,17Z)) (SMP25628); De Novo Triacylglycerol Biosynthesis TG(18:3(9Z,12Z,15Z)/14:0/22:5(7Z,10Z,13Z,16Z,19Z)) (SMP25629); De Novo Triacylglycerol Biosynthesis TG(18:3(9Z,12Z,15Z)/14:0/22:6(4Z,7Z,10Z,13Z,16Z,19Z)) (SMP16111); De Novo Triacylglycerol Biosynthesis TG(18:3(9Z,12Z,15Z)/14:1(9Z)/18:3(9Z,12Z,15Z)) (SMP25663); De Novo Triacylglycerol Biosynthesis TG(18:3(9Z,12Z,15Z)/14:1(9Z)/18:4(6Z,9Z,12Z,15Z)) (SMP25664); De Novo Triacylglycerol Biosynthesis TG(18:3(9Z,12Z,15Z)/14:1(9Z)/20:4(8Z,11Z,14Z,17Z)) (SMP25665); De Novo Triacylglycerol Biosynthesis TG(18:3(9Z,12Z,15Z)/14:1(9Z)/20:5(5Z,8Z,11Z,14Z,17Z)) (SMP25666); De Novo Triacylglycerol Biosynthesis TG(18:3(9Z,12Z,15Z)/14:1(9Z)/22:5(7Z,10Z,13Z,16Z,19Z)) (SMP25667); De Novo Triacylglycerol Biosynthesis TG(18:3(9Z,12Z,15Z)/14:1(9Z)/22:6(4Z,7Z,10Z,13Z,16Z,19Z)) (SMP25668); De Novo Triacylglycerol Biosynthesis TG(18:3(9Z,12Z,15Z)/15:0/18:3(9Z,12Z,15Z)) (SMP25630); De Novo Triacylglycerol Biosynthesis TG(18:3(9Z,12Z,15Z)/15:0/18:4(6Z,9Z,12Z,15Z)) (SMP25631); De Novo Triacylglycerol Biosynthesis TG(18:3(9Z,12Z,15Z)/15:0/20:4(8Z,11Z,14Z,17Z)) (SMP25632); De Novo Triacylglycerol Biosynthesis TG(18:3(9Z,12Z,15Z)/15:0/20:5(5Z,8Z,11Z,14Z,17Z)) (SMP25633); De Novo Triacylglycerol Biosynthesis TG(18:3(9Z,12Z,15Z)/15:0/22:5(7Z,10Z,13Z,16Z,19Z)) (SMP25634); De Novo Triacylglycerol Biosynthesis TG(18:3(9Z,12Z,15Z)/15:0/22:6(4Z,7Z,10Z,13Z,16Z,19Z)) (SMP25635); De Novo Triacylglycerol Biosynthesis TG(18:3(9Z,12Z,15Z)/16:0/18:3(9Z,12Z,15Z)) (SMP16112); De Novo Triacylglycerol Biosynthesis TG(18:3(9Z,12Z,15Z)/16:0/18:4(6Z,9Z,12Z,15Z)) (SMP25636); De Novo Triacylglycerol Biosynthesis TG(18:3(9Z,12Z,15Z)/16:0/20:4(8Z,11Z,14Z,17Z)) (SMP25637); De Novo Triacylglycerol Biosynthesis TG(18:3(9Z,12Z,15Z)/16:0/20:5(5Z,8Z,11Z,14Z,17Z)) (SMP25638); De Novo Triacylglycerol Biosynthesis TG(18:3(9Z,12Z,15Z)/16:0/22:5(7Z,10Z,13Z,16Z,19Z)) (SMP25639); De Novo Triacylglycerol Biosynthesis TG(18:3(9Z,12Z,15Z)/16:0/22:6(4Z,7Z,10Z,13Z,16Z,19Z)) (SMP16113); De Novo Triacylglycerol Biosynthesis TG(18:3(9Z,12Z,15Z)/16:1(9Z)/18:3(9Z,12Z,15Z)) (SMP25669); De Novo Triacylglycerol Biosynthesis TG(18:3(9Z,12Z,15Z)/16:1(9Z)/18:4(6Z,9Z,12Z,15Z)) (SMP25670); De Novo Triacylglycerol Biosynthesis TG(18:3(9Z,12Z,15Z)/16:1(9Z)/20:4(8Z,11Z,14Z,17Z)) (SMP25671); De Novo Triacylglycerol Biosynthesis TG(18:3(9Z,12Z,15Z)/16:1(9Z)/20:5(5Z,8Z,11Z,14Z,17Z)) (SMP25672); De Novo Triacylglycerol Biosynthesis TG(18:3(9Z,12Z,15Z)/16:1(9Z)/22:5(7Z,10Z,13Z,16Z,19Z)) (SMP25673); De Novo Triacylglycerol Biosynthesis TG(18:3(9Z,12Z,15Z)/16:1(9Z)/22:6(4Z,7Z,10Z,13Z,16Z,19Z)) (SMP25674); De Novo Triacylglycerol Biosynthesis TG(18:3(9Z,12Z,15Z)/18:0/18:3(9Z,12Z,15Z)) (SMP16114); De Novo Triacylglycerol Biosynthesis TG(18:3(9Z,12Z,15Z)/18:0/18:4(6Z,9Z,12Z,15Z)) (SMP25640); De Novo Triacylglycerol Biosynthesis TG(18:3(9Z,12Z,15Z)/18:0/20:4(8Z,11Z,14Z,17Z)) (SMP25641); De Novo Triacylglycerol Biosynthesis TG(18:3(9Z,12Z,15Z)/18:0/20:5(5Z,8Z,11Z,14Z,17Z)) (SMP25642); De Novo Triacylglycerol Biosynthesis TG(18:3(9Z,12Z,15Z)/18:0/22:5(7Z,10Z,13Z,16Z,19Z)) (SMP25643); De Novo Triacylglycerol Biosynthesis TG(18:3(9Z,12Z,15Z)/18:0/22:6(4Z,7Z,10Z,13Z,16Z,19Z)) (SMP25644); De Novo Triacylglycerol Biosynthesis TG(18:3(9Z,12Z,15Z)/18:1(11Z)/18:3(9Z,12Z,15Z)) (SMP16115); De Novo Triacylglycerol Biosynthesis TG(18:3(9Z,12Z,15Z)/18:1(11Z)/18:4(6Z,9Z,12Z,15Z)) (SMP25675); De Novo Triacylglycerol Biosynthesis TG(18:3(9Z,12Z,15Z)/18:1(11Z)/20:4(8Z,11Z,14Z,17Z)) (SMP25676); De Novo Triacylglycerol Biosynthesis TG(18:3(9Z,12Z,15Z)/18:1(11Z)/20:5(5Z,8Z,11Z,14Z,17Z)) (SMP25677); De Novo Triacylglycerol Biosynthesis TG(18:3(9Z,12Z,15Z)/18:1(11Z)/22:5(7Z,10Z,13Z,16Z,19Z)) (SMP25678); De Novo Triacylglycerol Biosynthesis TG(18:3(9Z,12Z,15Z)/18:1(11Z)/22:6(4Z,7Z,10Z,13Z,16Z,19Z)) (SMP25679); De Novo Triacylglycerol Biosynthesis TG(18:3(9Z,12Z,15Z)/18:1(9Z)/18:3(9Z,12Z,15Z)) (SMP16116); De Novo Triacylglycerol Biosynthesis TG(18:3(9Z,12Z,15Z)/18:1(9Z)/18:4(6Z,9Z,12Z,15Z)) (SMP25680); De Novo Triacylglycerol Biosynthesis TG(18:3(9Z,12Z,15Z)/18:1(9Z)/20:4(8Z,11Z,14Z,17Z)) (SMP25681); De Novo Triacylglycerol Biosynthesis TG(18:3(9Z,12Z,15Z)/18:1(9Z)/20:5(5Z,8Z,11Z,14Z,17Z)) (SMP16117); De Novo Triacylglycerol Biosynthesis TG(18:3(9Z,12Z,15Z)/18:1(9Z)/22:5(7Z,10Z,13Z,16Z,19Z)) (SMP16118); De Novo Triacylglycerol Biosynthesis TG(18:3(9Z,12Z,15Z)/18:1(9Z)/22:6(4Z,7Z,10Z,13Z,16Z,19Z)) (SMP16119); De Novo Triacylglycerol Biosynthesis TG(18:3(9Z,12Z,15Z)/18:2(9Z,12Z)/18:3(9Z,12Z,15Z)) (SMP16120); De Novo Triacylglycerol Biosynthesis TG(18:3(9Z,12Z,15Z)/18:2(9Z,12Z)/18:4(6Z,9Z,12Z,15Z)) (SMP25706); De Novo Triacylglycerol Biosynthesis TG(18:3(9Z,12Z,15Z)/18:2(9Z,12Z)/20:4(8Z,11Z,14Z,17Z)) (SMP25707); De Novo Triacylglycerol Biosynthesis TG(18:3(9Z,12Z,15Z)/18:2(9Z,12Z)/20:5(5Z,8Z,11Z,14Z,17Z)) (SMP16121); De Novo Triacylglycerol Biosynthesis TG(18:3(9Z,12Z,15Z)/18:2(9Z,12Z)/22:5(7Z,10Z,13Z,16Z,19Z)) (SMP16122); De Novo Triacylglycerol Biosynthesis TG(18:3(9Z,12Z,15Z)/18:2(9Z,12Z)/22:6(4Z,7Z,10Z,13Z,16Z,19Z)) (SMP16123); De Novo Triacylglycerol Biosynthesis TG(18:3(9Z,12Z,15Z)/18:3(6Z,9Z,12Z)/18:3(9Z,12Z,15Z)) (SMP25708); De Novo Triacylglycerol Biosynthesis TG(18:3(9Z,12Z,15Z)/18:3(6Z,9Z,12Z)/18:4(6Z,9Z,12Z,15Z)) (SMP25709); De Novo Triacylglycerol Biosynthesis TG(18:3(9Z,12Z,15Z)/18:3(6Z,9Z,12Z)/20:4(8Z,11Z,14Z,17Z)) (SMP25710); De Novo Triacylglycerol Biosynthesis TG(18:3(9Z,12Z,15Z)/18:3(6Z,9Z,12Z)/20:5(5Z,8Z,11Z,14Z,17Z)) (SMP25711); De Novo Triacylglycerol Biosynthesis TG(18:3(9Z,12Z,15Z)/18:3(6Z,9Z,12Z)/22:5(7Z,10Z,13Z,16Z,19Z)) (SMP25712); De Novo Triacylglycerol Biosynthesis TG(18:3(9Z,12Z,15Z)/18:3(6Z,9Z,12Z)/22:6(4Z,7Z,10Z,13Z,16Z,19Z)) (SMP25713); De Novo Triacylglycerol Biosynthesis TG(18:3(9Z,12Z,15Z)/18:3(9Z,12Z,15Z)/18:3(9Z,12Z,15Z)) (SMP25734); De Novo Triacylglycerol Biosynthesis TG(18:3(9Z,12Z,15Z)/18:3(9Z,12Z,15Z)/18:4(6Z,9Z,12Z,15Z)) (SMP25735); De Novo Triacylglycerol Biosynthesis TG(18:3(9Z,12Z,15Z)/18:3(9Z,12Z,15Z)/20:4(8Z,11Z,14Z,17Z)) (SMP25736); De Novo Triacylglycerol Biosynthesis TG(18:3(9Z,12Z,15Z)/18:3(9Z,12Z,15Z)/20:5(5Z,8Z,11Z,14Z,17Z)) (SMP25737); De Novo Triacylglycerol Biosynthesis TG(18:3(9Z,12Z,15Z)/18:3(9Z,12Z,15Z)/22:5(7Z,10Z,13Z,16Z,19Z)) (SMP16124); De Novo Triacylglycerol Biosynthesis TG(18:3(9Z,12Z,15Z)/18:3(9Z,12Z,15Z)/22:6(4Z,7Z,10Z,13Z,16Z,19Z)) (SMP16125); De Novo Triacylglycerol Biosynthesis TG(18:3(9Z,12Z,15Z)/18:4(6Z,9Z,12Z,15Z)/18:3(9Z,12Z,15Z)) (SMP25738); De Novo Triacylglycerol Biosynthesis TG(18:3(9Z,12Z,15Z)/18:4(6Z,9Z,12Z,15Z)/18:4(6Z,9Z,12Z,15Z)) (SMP25739); De Novo Triacylglycerol Biosynthesis TG(18:3(9Z,12Z,15Z)/18:4(6Z,9Z,12Z,15Z)/20:4(8Z,11Z,14Z,17Z)) (SMP25740); De Novo Triacylglycerol Biosynthesis TG(18:3(9Z,12Z,15Z)/18:4(6Z,9Z,12Z,15Z)/20:5(5Z,8Z,11Z,14Z,17Z)) (SMP25741); De Novo Triacylglycerol Biosynthesis TG(18:3(9Z,12Z,15Z)/18:4(6Z,9Z,12Z,15Z)/22:5(7Z,10Z,13Z,16Z,19Z)) (SMP25742); De Novo Triacylglycerol Biosynthesis TG(18:3(9Z,12Z,15Z)/18:4(6Z,9Z,12Z,15Z)/22:6(4Z,7Z,10Z,13Z,16Z,19Z)) (SMP25743); De Novo Triacylglycerol Biosynthesis TG(18:3(9Z,12Z,15Z)/20:0/18:3(9Z,12Z,15Z)) (SMP25645); De Novo Triacylglycerol Biosynthesis TG(18:3(9Z,12Z,15Z)/20:0/18:4(6Z,9Z,12Z,15Z)) (SMP25646); De Novo Triacylglycerol Biosynthesis TG(18:3(9Z,12Z,15Z)/20:0/20:4(8Z,11Z,14Z,17Z)) (SMP25647); De Novo Triacylglycerol Biosynthesis TG(18:3(9Z,12Z,15Z)/20:0/20:5(5Z,8Z,11Z,14Z,17Z)) (SMP25648); De Novo Triacylglycerol Biosynthesis TG(18:3(9Z,12Z,15Z)/20:0/22:5(7Z,10Z,13Z,16Z,19Z)) (SMP25649); De Novo Triacylglycerol Biosynthesis TG(18:3(9Z,12Z,15Z)/20:0/22:6(4Z,7Z,10Z,13Z,16Z,19Z)) (SMP25650); De Novo Triacylglycerol Biosynthesis TG(18:3(9Z,12Z,15Z)/20:1(11Z)/18:3(9Z,12Z,15Z)) (SMP25682); De Novo Triacylglycerol Biosynthesis TG(18:3(9Z,12Z,15Z)/20:1(11Z)/18:4(6Z,9Z,12Z,15Z)) (SMP25683); De Novo Triacylglycerol Biosynthesis TG(18:3(9Z,12Z,15Z)/20:1(11Z)/20:4(8Z,11Z,14Z,17Z)) (SMP25684); De Novo Triacylglycerol Biosynthesis TG(18:3(9Z,12Z,15Z)/20:1(11Z)/20:5(5Z,8Z,11Z,14Z,17Z)) (SMP25685); De Novo Triacylglycerol Biosynthesis TG(18:3(9Z,12Z,15Z)/20:1(11Z)/22:5(7Z,10Z,13Z,16Z,19Z)) (SMP25686); De Novo Triacylglycerol Biosynthesis TG(18:3(9Z,12Z,15Z)/20:1(11Z)/22:6(4Z,7Z,10Z,13Z,16Z,19Z)) (SMP25687); De Novo Triacylglycerol Biosynthesis TG(18:3(9Z,12Z,15Z)/20:2(11Z,14Z)/18:3(9Z,12Z,15Z)) (SMP33379); De Novo Triacylglycerol Biosynthesis TG(18:3(9Z,12Z,15Z)/20:2(11Z,14Z)/18:4(6Z,9Z,12Z,15Z)) (SMP33380); De Novo Triacylglycerol Biosynthesis TG(18:3(9Z,12Z,15Z)/20:2(11Z,14Z)/20:4(8Z,11Z,14Z,17Z)) (SMP33381); De Novo Triacylglycerol Biosynthesis TG(18:3(9Z,12Z,15Z)/20:2(11Z,14Z)/20:5(5Z,8Z,11Z,14Z,17Z)) (SMP33382); De Novo Triacylglycerol Biosynthesis TG(18:3(9Z,12Z,15Z)/20:2(11Z,14Z)/22:5(7Z,10Z,13Z,16Z,19Z)) (SMP33383); De Novo Triacylglycerol Biosynthesis TG(18:3(9Z,12Z,15Z)/20:2(11Z,14Z)/22:6(4Z,7Z,10Z,13Z,16Z,19Z)) (SMP33384); De Novo Triacylglycerol Biosynthesis TG(18:3(9Z,12Z,15Z)/20:3(5Z,8Z,11Z)/18:3(9Z,12Z,15Z)) (SMP25688); De Novo Triacylglycerol Biosynthesis TG(18:3(9Z,12Z,15Z)/20:3(5Z,8Z,11Z)/18:4(6Z,9Z,12Z,15Z)) (SMP25689); De Novo Triacylglycerol Biosynthesis TG(18:3(9Z,12Z,15Z)/20:3(5Z,8Z,11Z)/20:4(8Z,11Z,14Z,17Z)) (SMP25690); De Novo Triacylglycerol Biosynthesis TG(18:3(9Z,12Z,15Z)/20:3(5Z,8Z,11Z)/20:5(5Z,8Z,11Z,14Z,17Z)) (SMP25691); De Novo Triacylglycerol Biosynthesis TG(18:3(9Z,12Z,15Z)/20:3(5Z,8Z,11Z)/22:5(7Z,10Z,13Z,16Z,19Z)) (SMP25692); De Novo Triacylglycerol Biosynthesis TG(18:3(9Z,12Z,15Z)/20:3(5Z,8Z,11Z)/22:6(4Z,7Z,10Z,13Z,16Z,19Z)) (SMP25693); De Novo Triacylglycerol Biosynthesis TG(18:3(9Z,12Z,15Z)/20:3(8Z,11Z,14Z)/18:3(9Z,12Z,15Z)) (SMP33385); De Novo Triacylglycerol Biosynthesis TG(18:3(9Z,12Z,15Z)/20:3(8Z,11Z,14Z)/18:4(6Z,9Z,12Z,15Z)) (SMP33386); De Novo Triacylglycerol Biosynthesis TG(18:3(9Z,12Z,15Z)/20:3(8Z,11Z,14Z)/20:4(8Z,11Z,14Z,17Z)) (SMP33387); De Novo Triacylglycerol Biosynthesis TG(18:3(9Z,12Z,15Z)/20:3(8Z,11Z,14Z)/20:5(5Z,8Z,11Z,14Z,17Z)) (SMP33388); De Novo Triacylglycerol Biosynthesis TG(18:3(9Z,12Z,15Z)/20:3(8Z,11Z,14Z)/22:5(7Z,10Z,13Z,16Z,19Z)) (SMP33389); De Novo Triacylglycerol Biosynthesis TG(18:3(9Z,12Z,15Z)/20:3(8Z,11Z,14Z)/22:6(4Z,7Z,10Z,13Z,16Z,19Z)) (SMP33390); De Novo Triacylglycerol Biosynthesis TG(18:3(9Z,12Z,15Z)/20:4(5Z,8Z,11Z,14Z)/18:3(9Z,12Z,15Z)) (SMP16126); De Novo Triacylglycerol Biosynthesis TG(18:3(9Z,12Z,15Z)/20:4(5Z,8Z,11Z,14Z)/18:4(6Z,9Z,12Z,15Z)) (SMP25714); De Novo Triacylglycerol Biosynthesis TG(18:3(9Z,12Z,15Z)/20:4(5Z,8Z,11Z,14Z)/20:4(8Z,11Z,14Z,17Z)) (SMP25715); De Novo Triacylglycerol Biosynthesis TG(18:3(9Z,12Z,15Z)/20:4(5Z,8Z,11Z,14Z)/20:5(5Z,8Z,11Z,14Z,17Z)) (SMP16127); De Novo Triacylglycerol Biosynthesis TG(18:3(9Z,12Z,15Z)/20:4(5Z,8Z,11Z,14Z)/22:5(7Z,10Z,13Z,16Z,19Z)) (SMP16128); De Novo Triacylglycerol Biosynthesis TG(18:3(9Z,12Z,15Z)/20:4(5Z,8Z,11Z,14Z)/22:6(4Z,7Z,10Z,13Z,16Z,19Z)) (SMP16129); De Novo Triacylglycerol Biosynthesis TG(18:3(9Z,12Z,15Z)/20:4(8Z,11Z,14Z,17Z)/18:3(9Z,12Z,15Z)) (SMP25744); De Novo Triacylglycerol Biosynthesis TG(18:3(9Z,12Z,15Z)/20:4(8Z,11Z,14Z,17Z)/18:4(6Z,9Z,12Z,15Z)) (SMP25745); De Novo Triacylglycerol Biosynthesis TG(18:3(9Z,12Z,15Z)/20:4(8Z,11Z,14Z,17Z)/20:4(8Z,11Z,14Z,17Z)) (SMP25746); De Novo Triacylglycerol Biosynthesis TG(18:3(9Z,12Z,15Z)/20:4(8Z,11Z,14Z,17Z)/20:5(5Z,8Z,11Z,14Z,17Z)) (SMP25747); De Novo Triacylglycerol Biosynthesis TG(18:3(9Z,12Z,15Z)/20:4(8Z,11Z,14Z,17Z)/22:5(7Z,10Z,13Z,16Z,19Z)) (SMP25748); De Novo Triacylglycerol Biosynthesis TG(18:3(9Z,12Z,15Z)/20:4(8Z,11Z,14Z,17Z)/22:6(4Z,7Z,10Z,13Z,16Z,19Z)) (SMP25749); De Novo Triacylglycerol Biosynthesis TG(18:3(9Z,12Z,15Z)/20:5(5Z,8Z,11Z,14Z,17Z)/18:3(9Z,12Z,15Z)) (SMP25750); De Novo Triacylglycerol Biosynthesis TG(18:3(9Z,12Z,15Z)/20:5(5Z,8Z,11Z,14Z,17Z)/18:4(6Z,9Z,12Z,15Z)) (SMP25751); De Novo Triacylglycerol Biosynthesis TG(18:3(9Z,12Z,15Z)/20:5(5Z,8Z,11Z,14Z,17Z)/20:4(8Z,11Z,14Z,17Z)) (SMP25752); De Novo Triacylglycerol Biosynthesis TG(18:3(9Z,12Z,15Z)/20:5(5Z,8Z,11Z,14Z,17Z)/20:5(5Z,8Z,11Z,14Z,17Z)) (SMP25753); De Novo Triacylglycerol Biosynthesis TG(18:3(9Z,12Z,15Z)/20:5(5Z,8Z,11Z,14Z,17Z)/22:5(7Z,10Z,13Z,16Z,19Z)) (SMP25754); De Novo Triacylglycerol Biosynthesis TG(18:3(9Z,12Z,15Z)/20:5(5Z,8Z,11Z,14Z,17Z)/22:6(4Z,7Z,10Z,13Z,16Z,19Z)) (SMP25755); De Novo Triacylglycerol Biosynthesis TG(18:3(9Z,12Z,15Z)/22:0/18:3(9Z,12Z,15Z)) (SMP25651); De Novo Triacylglycerol Biosynthesis TG(18:3(9Z,12Z,15Z)/22:0/18:4(6Z,9Z,12Z,15Z)) (SMP25652); De Novo Triacylglycerol Biosynthesis TG(18:3(9Z,12Z,15Z)/22:0/20:4(8Z,11Z,14Z,17Z)) (SMP25653); De Novo Triacylglycerol Biosynthesis TG(18:3(9Z,12Z,15Z)/22:0/20:5(5Z,8Z,11Z,14Z,17Z)) (SMP25654)